# Polyketide sugar unit biosynthesis - Burkholderia sp. MS455
KEGG pathway buv00523
Organism: Burkholderia sp. MS455 (Prokaryotes > Bacteria > Betaproteobacteria > Burkholderia)
The steps and any description are KEGG's general ones. This genome's genes are matched to them by orthology.
Only part of this genome's gene assignments is listed here.
Class: Metabolism > Metabolism of terpenoids and polyketides

[Reactions]
dTDP-glucose => dTDP-4-oxo-6-deoxy-D-glucose. dTDP-glucose <=> dTDP-4-oxo-6-deoxy-D-glucose + H2O (R06513, EC 4.2.1.46). Catalysed by dTDP-glucose 4,6-dehydratase: rfbB (FPJ27_03400), rfbB (FPJ27_23840).

[Modules complete in this genome]
dTDP-L-Rha biosynthesis, Glc-1P => dTDP-L-Rha (M00793)
